One subsystem of Gut microbiome atlas model msp_1054, a genome-scale metabolic model of [Clostridium] sp. CAG:780 (metagenomic species pangenome msp_1054): 17 reactions.
The model file names no subsystems; reactions are grouped by the subsystem or pathway that their identifiers have in BiGG, VMH, KEGG or MetaCyc, so a group may be only a fragment of its pathway.

- 2-Phospho-D-glycerate <-> H2O + Phosphoenolpyruvate in the cytosol. 2-Phospho-D-glycerate hydro-lyase (EC 4.2.1.11), no gene assigned.
- ADP + Phosphoenolpyruvate -> ATP + Pyruvate in the cytosol. ATP:pyruvate O2-phosphotransferase (EC 2.7.1.40), no gene assigned.
- CoA + Pyruvate + 2 Oxidizedferredoxin -> CO2 + Acetyl-CoA + 2 H+ + 2 Reducedferredoxin in the cytosol. pyruvate:ferredoxin 2-oxidoreductase (CoA-acetylating) (EC 1.2.7.1), no gene assigned.
- Acetyl-CoA + Dihydrolipoamide <-> CoA + S-Acetyldihydrolipoamide in the cytosol. acetyl-CoA:enzyme N6-(dihydrolipoyl)lysine S-acetyltransferase (EC 2.3.1.12), no gene assigned.
- NAD + Ethanol <-> NADH + H+ + Acetaldehyde in the cytosol. Ethanol:NAD+ oxidoreductase (EC 1.1.1.1, 1.1.1.71), no gene assigned.
- H2O + NADP + Acetaldehyde -> NADPH + Acetate + 2 H+ in the cytosol. Acetaldehyde:NADP+ oxidoreductase (EC 1.2.1.3, 1.2.1.5, 1.2.1.4), no gene assigned.
- Glucose-1-phosphate <-> D-glucose-6-phosphate in the cytosol. alpha-D-Glucose 1-phosphate 1,6-phosphomutase (EC 5.4.2.2, 5.4.2.5), no gene assigned.
- D-glucose-6-phosphate <-> beta-D-Glucose 6-phosphate in the cytosol. alpha-D-Glucose 6-phosphate ketol-isomerase (EC 5.1.3.15, 5.3.1.9), no gene assigned.
- beta-D-Glucose 6-phosphate <-> D-fructose-6-phosphate in the cytosol. beta-D-Glucose 6-phosphate ketol-isomerase (EC 5.3.1.9), no gene assigned.
- Glyceraldehyde3-phosphate <-> Glycerone-phosphate in the cytosol. D-Glyceraldehyde-3-phosphate ketol-isomerase (EC 5.3.1.1), no gene assigned.
- NAD + Phosphate + Glyceraldehyde3-phosphate <-> NADH + 1,3-Bisphospho-D-glycerate in the cytosol. D-Glyceraldehyde-3-phosphate:NAD+ oxidoreductase(phosphorylating) (EC 1.2.1.12, 1.2.1.13, 1.2.1.59), no gene assigned.
- ADP + 1,3-Bisphospho-D-glycerate -> ATP + H+ + 3-Phosphoglycerate in the cytosol. ATP:3-phospho-D-glycerate 1-phosphotransferase (EC 2.7.2.3), no gene assigned.
- 2-Phospho-D-glycerate <-> 3-Phosphoglycerate in the cytosol. 2-Phospho-D-glycerate 2,3-phosphomutase (EC 5.4.2.1, 5.4.2.4), no gene assigned.
- D-Glucose <-> beta-D-Glucose in the cytosol. alpha-D-Glucose 1-epimerase (EC 5.1.3.3), no gene assigned.
- ATP + beta-D-Glucose -> ADP + beta-D-Glucose 6-phosphate in the cytosol. ATP:D-glucose 6-phosphotransferase (EC 2.7.1.1, 2.7.1.2), no gene assigned.
- H2O + Arbutin-6P -> Quinol + beta-D-Glucose 6-phosphate in the cytosol. Arbutin 6-phosphate glucohydrolase (EC 3.2.1.86), no gene assigned.
- H2O + Salicin-6P -> beta-D-Glucose 6-phosphate + Saligenin in the cytosol. Salicin 6-phosphate glucohydrolase (EC 3.2.1.86), no gene assigned.

Subsystem: Glycolysis / Gluconeogenesis